One subsystem of Snodgrassella_alvi_wkB2GF (mSoraya/microbial_interactions), a genome-scale metabolic model of Snodgrassella alvi wkB2: 70 reactions and 4 genes.
The model file names no subsystems; reactions are grouped by the subsystem or pathway that their identifiers have in BiGG, VMH, KEGG or MetaCyc, so a group may be only a fragment of its pathway.

1. 4-aminobutyrate transport via diffusion (extracellular to periplasm)
   4-Aminobutanoate [extracellular space] <=> 4-Aminobutanoate [periplasm]

2. Acetoacetate transport via diffusion (extracellular to periplasm)
   Acetoacetate [extracellular space] <=> Acetoacetate [periplasm]

3. Acetate transport via diffusion (extracellular to periplasm)
   Acetate [extracellular space] <=> Acetate [periplasm]
   Genes: SALWKB2_RS11685 or SALWKB2_RS10000

4. Adenine transport via diffusion (extracellular to periplasm)
   Adenine [extracellular space] <=> Adenine [periplasm]

5. L-alanine transport via diffusion (extracellular to periplasm)
   L-Alanine [extracellular space] <=> L-Alanine [periplasm]

6. L-arginine transport via diffusion (extracellular to periplasm)
   L-Arginine [extracellular space] <=> L-Arginine [periplasm]

7. L-asparagine transport via diffusion (extracellular to periplasm)
   L-Asparagine [extracellular space] <=> L-Asparagine [periplasm]

8. Beta-alanine transport via diffusion (extracellular to periplasm)
   Beta-Alanine [extracellular space] <=> Beta-Alanine [periplasm]

9. Butyrate transport via diffusion (extracellular to periplasm)
   Butyrate (n-C4:0) [extracellular space] <=> Butyrate (n-C4:0) [periplasm]
   Genes: SALWKB2_RS11685 or SALWKB2_RS10000

10. Calcium (Ca+2) transport via diffusion (extracellular to periplasm), EC 3.6.3.8
   Calcium [extracellular space] <=> Calcium [periplasm]
   Genes: SALWKB2_RS11685 or SALWKB2_RS10000

11. Cadmium (Cd+2) transport via diffusion (extracellular to periplasm)
   Cadmium [extracellular space] <=> Cadmium [periplasm]
   Genes: SALWKB2_RS11685 or SALWKB2_RS10000

12. Citrate transport via diffusion (extracellular to periplasm)
   Citrate [extracellular space] <=> Citrate [periplasm]

13. Chloride (Cl-1) transport via diffusion (extracellular to periplasm)
   Chloride [extracellular space] <=> Chloride [periplasm]
   Genes: SALWKB2_RS11685 or SALWKB2_RS10000

14. CO2 transport via diffusion (extracellular to periplasm)
   CO2 [extracellular space] <=> CO2 [periplasm]
   Genes: SALWKB2_RS11685 or SALWKB2_RS10000

15. Copper (Cu+2) transport via diffusion (extracellular to periplasm)
   Cu2+ [extracellular space] <=> Cu2+ [periplasm]
   Genes: SALWKB2_RS11685 or SALWKB2_RS10000

16. Copper (Cu+1) transport via diffusion (extracellular to periplasm)
   Cu+ [extracellular space] <=> Cu+ [periplasm]
   Genes: SALWKB2_RS11685 or SALWKB2_RS10000

17. Decanoate transport via diffusion (extracellular to periplasm)
   Decanoate (n-C10:0) [extracellular space] <=> Decanoate (n-C10:0) [periplasm]

18. D-lactate transport via diffusion (extracellular to periplasm)
   D-Lactate [extracellular space] <=> D-Lactate [periplasm]

19. D-serine transport via diffusion (extracellular to periplasm)
   D-Serine [extracellular space] <=> D-Serine [periplasm]

20. Ethanol transport via diffusion (extracellular to periplasm)
   Ethanol [extracellular space] <=> Ethanol [periplasm]
   Genes: SALWKB2_RS11685 or SALWKB2_RS10000

21. Iron (II) transport via diffusion (extracellular to periplasm)
   Fe2+ [extracellular space] <=> Fe2+ [periplasm]
   Genes: SALWKB2_RS11685 or SALWKB2_RS10000

22. Iron (III) transport via diffusion (extracellular to periplasm)
   Fe3+ [extracellular space] <=> Fe3+ [periplasm]
   Genes: SALWKB2_RS11685 or SALWKB2_RS10000

23. Formate transport via diffusion (extracellular to periplasm)
   Formate [extracellular space] <=> Formate [periplasm]
   Genes: SALWKB2_RS11685 or SALWKB2_RS10000

24. Fumarate transport via diffusion (extracellular to periplasm)
   Fumarate [extracellular space] <=> Fumarate [periplasm]

25. Glycero-3-phosphoethanolamine transport via diffusion (extracellular to periplasm)
   Sn-Glycero-3-phosphoethanolamine [extracellular space] <=> Sn-Glycero-3-phosphoethanolamine [periplasm]

26. D-gluconate transport via diffusion (extracellular to periplasm)
   D-Gluconate [extracellular space] <=> D-Gluconate [periplasm]

27. Glucose transport via diffusion (extracellular to periplasm)
   D-Glucose [extracellular space] <=> D-Glucose [periplasm]

28. D-glucuronat transport via diffusion (extracellular to periplasm)
   D-Glucuronate [extracellular space] <=> D-Glucuronate [periplasm]
   Genes: SALWKB2_RS11685 or SALWKB2_RS10000

29. Glycine betaine transport via diffusion (extracellular to periplasm)
   Glycine betaine [extracellular space] <=> Glycine betaine [periplasm]

30. Glycerol transport via diffusion (extracellular to periplasm)
   Glycerol [extracellular space] <=> Glycerol [periplasm]
   Genes: SALWKB2_RS11685 or SALWKB2_RS10000

31. Glycine transport via diffusion (extracellular to periplasm)
   Glycine [extracellular space] <=> Glycine [periplasm]

32. H2O transport via diffusion (extracellular to periplasm)
   H2O [extracellular space] <=> H2O [periplasm]
   Genes: SALWKB2_RS11685 or SALWKB2_RS08950 or SALWKB2_RS10000 (can also be spontaneous)

33. Hydrogen transport via diffusion (extracellular to periplasm)
   H2 [extracellular space] <=> H2 [periplasm]
   Genes: SALWKB2_RS11685 or SALWKB2_RS10000

34. Proton transport via diffusion (extracellular to periplasm)
   H+ [extracellular space] <=> H+ [periplasm]
   Genes: SALWKB2_RS11685 or SALWKB2_RS10000

35. Hypoxanthine transport via diffusion (extracellular to periplasm)
   Hypoxanthine [extracellular space] <=> Hypoxanthine [periplasm]
   Genes: SALWKB2_RS11685 or SALWKB2_RS10000

36. Citrate transport via diffusion extracellular to periplasm
   Isocitrate [extracellular space] <=> Isocitrate [periplasm]

37. L-isoleucine transport via diffusion (extracellular to periplasm)
   L-Isoleucine [extracellular space] <=> L-Isoleucine [periplasm]
   Genes: SALWKB2_RS11685 or SALWKB2_RS10000

38. Potassium transport via diffusion (extracellular to periplasm)
   Potassium [extracellular space] <=> Potassium [periplasm]
   Genes: SALWKB2_RS11685 or SALWKB2_RS10000

39. L-alanyl-L-glutamate transport via diffusion (extracellular to periplasm)
   L-alanine-L-glutamate [extracellular space] <=> L-alanine-L-glutamate [periplasm]

40. L-leucine transport via diffusion (extracellular to periplasm)
   L-Leucine [extracellular space] <=> L-Leucine [periplasm]
   Genes: SALWKB2_RS11685 or SALWKB2_RS10000

41. L-lactate transport via diffusion (extracellular to periplasm)
   L-Lactate [extracellular space] <=> L-Lactate [periplasm]

42. L-lysine transport via diffusion (extracellular to periplasm)
   L-Lysine [extracellular space] <=> L-Lysine [periplasm]
   Genes: SALWKB2_RS11685 or SALWKB2_RS10000

43. Methanol transport via diffusion (extracellular to periplasm)
   Methanol [extracellular space] <=> Methanol [periplasm]
   Genes: SALWKB2_RS11685 or SALWKB2_RS10000

44. Magnesium (Mg+2) transport via diffusion (extracellular to periplasm)
   Magnesium [extracellular space] <=> Magnesium [periplasm]
   Genes: SALWKB2_RS11685 or SALWKB2_RS10000

45. Manganese (Mn+2) transport via diffusion (extracellular to periplasm)
   Mn2+ [extracellular space] <=> Mn2+ [periplasm]
   Genes: SALWKB2_RS11685 or SALWKB2_RS10000

46. Molybdate transport via diffusion (extracellular to periplasm)
   Molybdate [extracellular space] <=> Molybdate [periplasm]
   Genes: SALWKB2_RS11685 or SALWKB2_RS10000

47. Methanesulfonate transport via diffusion (extracellular to periplasm)
   Methanesulfonate [extracellular space] <=> Methanesulfonate [periplasm]
   Genes: SALWKB2_RS11685 or SALWKB2_RS10000

48. Sodium transport via diffusion (extracellular to periplasm)
   Sodium [extracellular space] <=> Sodium [periplasm]
   Genes: SALWKB2_RS11685 or SALWKB2_RS10000

49. Ammonia transport via diffusion (extracellular to periplasm)
   Ammonium [extracellular space] <=> Ammonium [periplasm]
   Genes: SALWKB2_RS11685 or SALWKB2_RS10000 (can also be spontaneous)

50. Nickel transport via diffusion (extracellular to periplasm)
   Nickel [extracellular space] <=> Nickel [periplasm]
   Genes: SALWKB2_RS11685 or SALWKB2_RS10000

51. Nitrite transport via diffusion (extracellular to periplasm)
   Nitrite [extracellular space] <=> Nitrite [periplasm]
   Genes: SALWKB2_RS11685 or SALWKB2_RS10000

52. Nitrate transport via diffusion (extracellular to periplasm)
   Nitrate [extracellular space] <=> Nitrate [periplasm]
   Genes: SALWKB2_RS11685 or SALWKB2_RS10000

53. Oxaloacetate transport via diffusion extracellular to periplasm, EC 5.3.2.2
   Oxaloacetate [extracellular space] <=> Oxaloacetate [periplasm]

54. Octanoate transport via diffusion (extracellular to periplasm)
   Octanoate (n-C8:0) [extracellular space] <=> Octanoate (n-C8:0) [periplasm]

55. Orotate transport via diffusion (extracellular to periplasm)
   Orotate [extracellular space] <=> Orotate [periplasm]

56. Phosphate transport via diffusion (extracellular to periplasm)
   Phosphate [extracellular space] <=> Phosphate [periplasm]
   Genes: SALWKB2_RS11685 or SALWKB2_RS10000

57. Propionate transport via diffusion
   Propionate (n-C3:0) [extracellular space] <=> Propionate (n-C3:0) [periplasm]
   Genes: SALWKB2_RS11685 or SALWKB2_RS10000

58. L-Prolinylglycine transport via diffusion (extracellular to periplasm)
   L-Prolinylglycine [extracellular space] <=> L-Prolinylglycine [periplasm]

59. Putrescine transport via diffusion (extracellular to periplasm)
   Putrescine [extracellular space] <=> Putrescine [periplasm]

60. Pyruvate transport via diffusion (extracellular to periplasm)
   Pyruvate [extracellular space] <=> Pyruvate [periplasm]
   Genes: SALWKB2_RS11685 or SALWKB2_RS10000

61. Salmochelin SX via diffusion extracellular to periplasm
   Salmochelin-SX [extracellular space] <=> Salmochelin-SX [periplasm]

62. L-serine transport via diffusion (extracellular to periplasm)
   L-Serine [extracellular space] <=> L-Serine [periplasm]

63. Shikimate transport via diffusion (extracellular to periplasm)
   Shikimate [extracellular space] <=> Shikimate [periplasm]

64. Sulfite transport via diffusion (extracellular to periplasm)
   Sulfite [extracellular space] <=> Sulfite [periplasm]
   Genes: SALWKB2_RS11685 or SALWKB2_RS10000

65. Sulfate transport via diffusion (extracellular to periplasm)
   Sulfate [extracellular space] <=> Sulfate [periplasm]
   Genes: SALWKB2_RS11685 or SALWKB2_RS10000

66. Succinate transport via diffusion (extracellular to periplasm)
   Succinate [extracellular space] <=> Succinate [periplasm]

67. Thiosulfate transport via diffusion (extracellular to periplasm)
   Thiosulfate [extracellular space] <=> Thiosulfate [periplasm]
   Genes: SALWKB2_RS11685 or SALWKB2_RS10000

68. Urea transport via diffusion (extracellular to periplasm)
   Urea [extracellular space] <=> Urea [periplasm]
   Genes: SALWKB2_RS09990

69. L-valine transport via diffusion (extracellular to periplasm)
   L-Valine [extracellular space] <=> L-Valine [periplasm]
   Genes: SALWKB2_RS11685 or SALWKB2_RS10000

70. Zinc (Zn+2) transport via diffusion (extracellular to periplasm)
   Zinc [extracellular space] <=> Zinc [periplasm]
   Genes: SALWKB2_RS11685 or SALWKB2_RS10000

Genes: SALWKB2_RS11685, SALWKB2_RS10000, SALWKB2_RS08950, SALWKB2_RS09990

Subsystem: Transport, Outer Membrane Porin